The Consensus Genome-Scale Metabolic Model of Yeast (hongzhonglu/digital_cell_course): Steroid biosynthesis
Organism: Saccharomyces cerevisiae S288C
30 reactions and 16 genes.

1. acyl-CoA:sterol acyltransferase (oleoyl-CoA:episterol), ER membrane (r_0126), EC 2.3.1.26
   oleoyl-CoA + episterol <=> CoA + episteryl oleate  (endoplasmic reticulum membrane)
   Genes: ARE1
   Evidence: PMID 10672016

2. acyl-CoA:sterol acyltransferase (oleoyl-CoA:ergosterol), ER membrane (r_0127), EC 2.3.1.26
   oleoyl-CoA + ergosterol => CoA + ergosteryl oleate  (endoplasmic reticulum membrane)
   Genes: ARE1 or ARE2
   Evidence: PMID 10672016
   Note: rxnDirection curated (PR #227)

3. acyl-CoA:sterol acyltransferase (oleoyl-CoA:fecosterol), ER membrane (r_0128), EC 2.3.1.26
   oleoyl-CoA + fecosterol <=> CoA + fecosteryl oleate  (endoplasmic reticulum membrane)
   Genes: ARE1
   Evidence: PMID 10672016

4. acyl-CoA:sterol acyltransferase (oleoyl-CoA:lanosterol), ER membrane (r_0129), EC 2.3.1.26
   oleoyl-CoA + lanosterol => CoA + lanosteryl oleate  (endoplasmic reticulum membrane)
   Genes: ARE1
   Evidence: PMID 10672016
   Note: rxnDirection curated (PR #227)

5. acyl-CoA:sterol acyltransferase (oleoyl-CoA:zymosterol), ER membrane (r_0130), EC 2.3.1.26
   oleoyl-CoA + zymosterol <=> CoA + zymosteryl oleate  (endoplasmic reticulum membrane)
   Genes: ARE1
   Evidence: PMID 10672016

6. acyl-CoA:sterol acyltransferase (palmitoleoyl-CoA:episterol), ER membrane (r_0131), EC 2.3.1.26
   palmitoleoyl-CoA(4-) + episterol <=> CoA + episteryl palmitoleate  (endoplasmic reticulum membrane)
   Genes: ARE1
   Evidence: PMID 10672016

7. acyl-CoA:sterol acyltransferase (palmitoleoyl-CoA:ergosterol), ER membrane (r_0132), EC 2.3.1.26
   palmitoleoyl-CoA(4-) + ergosterol <=> CoA + ergosteryl palmitoleate  (endoplasmic reticulum membrane)
   Genes: ARE1 or ARE2
   Evidence: PMID 10672016

8. acyl-CoA:sterol acyltransferase (palmitoleoyl-CoA:fecosterol), ER membrane (r_0133), EC 2.3.1.26
   palmitoleoyl-CoA(4-) + fecosterol <=> CoA + fecosteryl palmitoleate  (endoplasmic reticulum membrane)
   Genes: ARE1
   Evidence: PMID 10672016

9. acyl-CoA:sterol acyltransferase (palmitoleoyl-CoA:lanosterol), ER membrane (r_0134), EC 2.3.1.26
   palmitoleoyl-CoA(4-) + lanosterol <=> CoA + lanosteryl palmitoleate  (endoplasmic reticulum membrane)
   Genes: ARE1
   Evidence: PMID 10672016

10. acyl-CoA:sterol acyltransferase (palmitoleoyl-CoA:zymosterol), ER membrane (r_0135), EC 2.3.1.26
   palmitoleoyl-CoA(4-) + zymosterol <=> CoA + zymosteryl palmitoleate  (endoplasmic reticulum membrane)
   Genes: ARE1
   Evidence: PMID 10672016

11. C-s24 sterol reductase (r_0244), EC 1.3.1.71
   ergosta-5,7,22,24(28)-tetraen-3beta-ol + H+ + NADPH => ergosterol + NADP(+)  (endoplasmic reticulum)
   Genes: ERG4

12. lanosterol synthase (r_0698), EC 5.4.99.7
   (S)-2,3-epoxysqualene => lanosterol  (cytoplasm)
   Genes: ERG7

13. cytochrome P450 lanosterol 14-alpha-demethylase (NADP) (r_0317), EC 1.14.13.70, 1.6.2.4
   2 H+ + lanosterol + 3 NADPH + 3 oxygen => 4,4-dimethyl-5alpha-cholesta-8,14,24-trien-3beta-ol + formate + 4 H2O + 3 NADP(+)  (cytoplasm)
   Genes: ERG11 and NCP1
   Evidence: PMID 10622712

14. C-14 sterol reductase (r_0231), EC 1.3.1.70
   4,4-dimethyl-5alpha-cholesta-8,14,24-trien-3beta-ol + H+ + NADPH => 14-demethyllanosterol + NADP(+)  (cytoplasm)
   Genes: ERG24

15. C-4 sterol methyl oxidase (4,4-dimethylzymosterol) (r_0241), EC 1.14.13.72
   14-demethyllanosterol [cytoplasm] + 5 H+ [cytoplasm] + 3 oxygen [cytoplasm] + 6 Ferrocytochrome b5 [endoplasmic reticulum membrane] => 4beta-methylzymosterol-4alpha-carboxylic acid [cytoplasm] + 4 H2O [cytoplasm] + 6 Ferricytochrome b5 [endoplasmic reticulum membrane]
   Genes: ERG25
   Note: model.S(601,217) curated (PR #222)

16. C-3 sterol dehydrogenase (4-methylzymosterol) (r_0235), EC 1.1.1.170
   4beta-methylzymosterol-4alpha-carboxylic acid + NAD => 3-dehydro-4-methylzymosterol + CO2 + NADH  (cytoplasm)
   Genes: ERG26
   Note: model.S(601,211) curated (PR #222)

17. C-3 sterol keto reductase (4-methylzymosterol) (r_0236), EC 1.1.1.270
   3-dehydro-4-methylzymosterol + H+ + NADPH => 4alpha-methylzymosterol + NADP(+)  (cytoplasm)
   Genes: ERG27

18. C-4 methyl sterol oxidase (r_0238), EC 1.14.13.72
   4alpha-methylzymosterol + H+ + NADPH + oxygen => H2O + NADP(+) + zymosterol intermediate 1a  (cytoplasm)
   Genes: ERG25

19. C-3 sterol dehydrogenase (r_0234), EC 1.1.1.170
   NADP(+) + zymosterol intermediate 1c => CO2 + NADPH + zymosterol intermediate 2  (cytoplasm)
   Genes: ERG26
   Evidence: PMID 22194828
   Note: model.S(601,210) curated (PR #222)

20. C-3 sterol keto reductase (zymosterol) (r_0237), EC 1.1.1.270
   H+ + NADPH + zymosterol intermediate 2 => NADP(+) + zymosterol  (cytoplasm)
   Genes: ERG27

21. S-adenosyl-methionine delta-24-sterol-c-methyltransferase (r_0986), EC 2.1.1.41
   S-adenosyl-L-methionine + zymosterol => fecosterol + H+ + S-adenosyl-L-homocysteine  (cytoplasm)
   Genes: ERG6

22. C-8 sterol isomerase (r_0243), EC 5.-.-.-
   fecosterol => episterol  (cytoplasm)
   Genes: ERG2

23. C-5 sterol desaturase (r_0242), EC 1.14.19.20
   episterol + H+ + NADPH + oxygen => ergosta-5,7,24(28)-trien-3beta-ol + 2 H2O + NADP(+)  (cytoplasm)
   Genes: ERG3

24. C-22 sterol desaturase (NADP) (r_0233), EC 1.14.19.41
   ergosta-5,7,24(28)-trien-3beta-ol + H+ + NADPH + oxygen => ergosta-5,7,22,24(28)-tetraen-3beta-ol + 2 H2O + NADP(+)  (cytoplasm)
   Genes: ERG5

25. cholestenol delta-isomerase, lumped reaction (r_1682)
   oxygen + S-adenosyl-L-methionine + zymosterol => ergosta-5,7,22,24(28)-tetraen-3beta-ol + H+ + 2 H2O + S-adenosyl-L-homocysteine  (cytoplasm)

26. C-4 methyl sterol oxidase (r_0239), EC 1.14.13.72
   H+ + NADPH + oxygen + zymosterol intermediate 1a => 2 H2O + NADP(+) + zymosterol intermediate 1b  (cytoplasm)
   Genes: ERG25

27. C-4 methyl sterol oxidase (r_0240), EC 1.14.13.72
   NADPH + oxygen + zymosterol intermediate 1b => H2O + NADP(+) + zymosterol intermediate 1c  (cytoplasm)
   Genes: ERG25
   Evidence: PMID 22194828
   Note: model.S(601,216) curated (PR #222)

28. squalene epoxidase (NAD) (r_1010), EC 1.14.14.17
   H+ + NADH + oxygen + squalene => (S)-2,3-epoxysqualene + H2O + NAD  (endoplasmic reticulum)
   Genes: ERG1
   Evidence: PMID 10622712

29. squalene epoxidase (NADP) (r_1011), EC 1.14.14.17
   H+ + NADPH + oxygen + squalene => (S)-2,3-epoxysqualene + H2O + NADP(+)  (endoplasmic reticulum)
   Genes: ERG1
   Evidence: PMID 10622712

30. squalene synthase (r_1012), EC 2.5.1.21
   2 farnesyl diphosphate + H+ + NADPH => 2 diphosphate + NADP(+) + squalene  (cytoplasm)
   Genes: ERG9